Pathway: Nicotinate and nicotinamide metabolism - Serratia fonticola DSM 4576
KEGG pathway sfw00760
Organism: Serratia fonticola DSM 4576 (Prokaryotes > Bacteria > Enterobacteria > Serratia)
Projected from a reference pathway through KEGG orthologs, so not all of it need apply to this organism.
Class: Metabolism > Metabolism of cofactors and vitamins

NAD biosynthesis, aspartate => quinolinate => NAD (module M00115, complete in this genome):
1. L-Aspartate => Iminoaspartate. L-Aspartate + Oxygen <=> Iminoaspartate + Hydrogen peroxide (R00481, EC 1.4.3.16). Catalysed by L-aspartate oxidase: WN53_01035. Alternatively: L-Aspartate + NAD+ <=> Iminoaspartate + NADH + H+ (R07410, EC 1.4.1.21). Catalysed by aspartate dehydrogenase: WN53_02570. Alternatively: L-Aspartate + NADP+ <=> Iminoaspartate + NADPH + H+ (R07407, EC 1.4.1.21). Catalysed by aspartate dehydrogenase: WN53_02570.
2. Iminoaspartate => Quinolinate. Quinolinate + 2 H2O + Orthophosphate <=> Iminoaspartate + Glycerone phosphate (R04292, EC 2.5.1.72). Catalysed by quinolinate synthase: WN53_15880.
3. Quinolinate => Nicotinate D-ribonucleotide. Nicotinate D-ribonucleotide + Diphosphate + CO2 <=> Quinolinate + 5-Phospho-alpha-D-ribose 1-diphosphate (R03348, EC 2.4.2.19). Catalysed by nicotinate-nucleotide pyrophosphorylase (carboxylating): WN53_12290.
4. Nicotinate D-ribonucleotide <=> Deamino-NAD+. ATP + Nicotinate D-ribonucleotide <=> Diphosphate + Deamino-NAD+ (R03005, EC 2.7.7.1, 2.7.7.18). Catalysed by nicotinate-nucleotide adenylyltransferase: WN53_15400; HTH-type transcriptional regulator, transcriptional repressor of NAD biosynthesis genes: WN53_11635, WN53_19575.
5. Deamino-NAD+ => NAD+. ATP + Deamino-NAD+ + L-Glutamine + H2O <=> AMP + Diphosphate + NAD+ + L-Glutamate (R00257, EC 6.3.5.1). Catalysed by NAD+ synthase (glutamine-hydrolysing): WN53_00905.

Further reactions:
- Nicotinate => 6-Hydroxynicotinate. Nicotinate + H2O + 2 Ferricytochrome <=> 6-Hydroxynicotinate + 2 Ferrocytochrome + 2 H+ (R09473, EC 1.17.2.1). Catalysed by nicotinate dehydrogenase subunit A: WN53_13065; nicotinate dehydrogenase subunit B: WN53_13060.
- Succinate semialdehyde => Succinate. Succinate semialdehyde + NAD+ + H2O <=> Succinate + NADH + H+ (R00713, EC 1.2.1.16). Catalysed by succinate-semialdehyde dehydrogenase / glutarate-semialdehyde dehydrogenase: WN53_16240, gabD (WN53_04480).
- Succinate semialdehyde => Succinate. Succinate semialdehyde + NADP+ + H2O <=> Succinate + NADPH + H+ (R00714, EC 1.2.1.16, 1.2.1.79). Catalysed by succinate-semialdehyde dehydrogenase / glutarate-semialdehyde dehydrogenase: WN53_16240, gabD.
- Nicotinate D-ribonucleotide <=> Nicotinate. Nicotinate D-ribonucleotide + Diphosphate + ADP + Orthophosphate <=> Nicotinate + 5-Phospho-alpha-D-ribose 1-diphosphate + ATP + H2O + H+ (R01724, EC 6.3.4.21). Catalysed by nicotinate phosphoribosyltransferase: WN53_17935.
- Nicotinate D-ribonucleotide => Nicotinate D-ribonucleoside. Nicotinate D-ribonucleotide + H2O <=> Nicotinate D-ribonucleoside + Orthophosphate (R03346, EC 3.1.3.5). Catalysed by 5'-nucleotidase: WN53_15525; 5'/3'-nucleotidase: surE (WN53_12720); 5'-nucleotidase / UDP-sugar diphosphatase: ushA (WN53_14565).
- Nicotinate D-ribonucleoside <=> Nicotinate. Nicotinate D-ribonucleoside + Orthophosphate <=> Nicotinate + alpha-D-Ribose 1-phosphate + H+ (R02295, EC 2.4.2.1). Catalysed by purine-nucleoside phosphorylase: WN53_04135; purine-nucleoside phosphorylase: deoD (WN53_11610).
- Deamino-NAD+ => Nicotinate D-ribonucleotide. Deamino-NAD+ + H2O <=> AMP + Nicotinate D-ribonucleotide (R03004, EC 3.6.1.22, 3.6.1.9). Catalysed by NAD+ diphosphatase: nudC (WN53_09960); nucleoside triphosphate diphosphatase: mazG (WN53_12515).
- Nicotinamide => Nicotinate. Nicotinamide + H2O <=> Nicotinate + Ammonia (R01268, EC 3.5.1.19). Catalysed by nicotinamidase/pyrazinamidase: WN53_22350.
- NAD+ => Nicotinamide D-ribonucleotide. NAD+ + H2O <=> AMP + Nicotinamide D-ribonucleotide (R00103, EC 3.6.1.22, 3.6.1.9). Catalysed by NAD+ diphosphatase: nudC; nucleoside triphosphate diphosphatase: mazG.
- Nicotinamide D-ribonucleotide <=> NAD+. ATP + Nicotinamide D-ribonucleotide <=> Diphosphate + NAD+ (R00137, EC 2.7.7.1, 2.7.7.18). Catalysed by nicotinate-nucleotide adenylyltransferase: WN53_15400; HTH-type transcriptional regulator, transcriptional repressor of NAD biosynthesis genes: WN53_11635, WN53_19575.
- NAD+ => NADP+. ATP + NAD+ <=> ADP + NADP+ (R00104, EC 2.7.1.23). Catalysed by NAD+ kinase: ppnK (WN53_01075).
- NAD+ <=> NADP+. NADPH + NAD+ <=> NADP+ + NADH (R00112, EC 1.6.1.1). Catalysed by NAD(P) transhydrogenase: WN53_06905.
- NAD+ => Nicotinamide. NAD+ + Histone N6-acetyl-L-lysine + H2O <=> Nicotinamide + Histone-L-lysine + O-Acetyl-ADP-ribose + H+ (R10633, EC 2.3.1.286). Catalysed by NAD-dependent protein deacetylase/lipoamidase: WN53_19355.
- NAD+ => Nicotinamide. NAD+ + Protein N6-acetyl-L-lysine + H2O <=> Nicotinamide + Protein lysine + O-Acetyl-ADP-ribose + H+ (R10634, EC 2.3.1.286). Catalysed by NAD-dependent protein deacetylase/lipoamidase: WN53_19355.
- NAD+ <=> NADP+. NADPH + NAD+ + H+ <=> NADP+ + NADH + H+ (R13176, EC 7.1.1.1). Catalysed by proton-translocating NAD(P)+ transhydrogenase subunit alpha: pntA (WN53_21625); proton-translocating NAD(P)+ transhydrogenase subunit beta: pntB (WN53_21620).
- Nicotinamide D-ribonucleotide <=> Nicotinamide. Nicotinamide D-ribonucleotide + Diphosphate <=> Nicotinamide + 5-Phospho-alpha-D-ribose 1-diphosphate (R01271, EC 2.4.2.12). Catalysed by nicotinamide phosphoribosyltransferase: WN53_05940.
- Nicotinamide D-ribonucleotide => Nicotinate D-ribonucleotide. Nicotinamide D-ribonucleotide + H2O <=> Nicotinate D-ribonucleotide + Ammonia (R02322, EC 3.5.1.42). Catalysed by nicotinamide-nucleotide amidase: WN53_13105.
- Nicotinamide D-ribonucleotide => Nicotinamide-beta-riboside. Nicotinamide D-ribonucleotide + H2O <=> Nicotinamide-beta-riboside + Orthophosphate (R02323, EC 3.1.3.5). Catalysed by 5'-nucleotidase: WN53_15525; 5'/3'-nucleotidase: surE; 5'-nucleotidase / UDP-sugar diphosphatase: ushA.
- Nicotinamide-beta-riboside <=> Nicotinamide. Nicotinamide-beta-riboside + Orthophosphate <=> Nicotinamide + alpha-D-Ribose 1-phosphate (R02294, EC 2.4.2.1). Catalysed by purine-nucleoside phosphorylase: WN53_04135; purine-nucleoside phosphorylase: deoD.
- Nicotinamide-beta-riboside => Nicotinamide D-ribonucleotide. ATP + Nicotinamide-beta-riboside <=> ADP + Nicotinamide D-ribonucleotide (R02324, EC 2.7.1.22). Catalysed by HTH-type transcriptional regulator, transcriptional repressor of NAD biosynthesis genes: WN53_11635, WN53_19575.

Modules complete in this genome:
- NAD biosynthesis, aspartate => quinolinate => NAD (M00115)
